Cardiolipin Biosynthesis CL(11:0/i-19:0/i-19:0/i-22:0) (SMP0263158)

Organism: Mus musculus
Category: Metabolite Pathway / Metabolic

Summary:
Cardiolipin (CL) is an important component of the inner mitochondrial membrane where it constitutes about 20% of the total lipid composition. It is essential for the optimal function of numerous enzymes that are involved in mitochondrial energy metabolism (Wikipedia). Cardiolipin biosynthesis occurs mainly in the mitochondria, but there also exists an alternative synthesis route for CDP-diacylglycerol that takes place in the endoplasmic reticulum. This second route may supplement this pathway. All membrane-localized enzymes are coloured dark green in the image. First, dihydroxyacetone phosphate (or glycerone phosphate) from glycolysis is used by the cytosolic enzyme glycerol-3-phosphate dehydrogenase [NAD(+)] to synthesize sn-glycerol 3-phosphate. Second, the mitochondrial outer membrane enzyme glycerol-3-phosphate acyltransferase esterifies an acyl-group to the sn-1 position of sn-glycerol 3-phosphate to form 1-acyl-sn-glycerol 3-phosphate (lysophosphatidic acid or LPA). Third, the enzyme 1-acyl-sn-glycerol-3-phosphate acyltransferase converts LPA into phosphatidic acid (PA or 1,2-diacyl-sn-glycerol 3-phosphate) by esterifying an acyl-group to the sn-2 position of the glycerol backbone. PA is then transferred to the inner mitochondrial membrane to continue cardiolipin synthesis. Fourth, magnesium-dependent phosphatidate cytidylyltransferase catalyzes the conversion of PA into CDP-diacylglycerol. Fifth, CDP-diacylglycerol--glycerol-3-phosphate 3-phosphatidyltransferase synthesizes phosphatidylglycerophosphate (PGP). Sixth, phosphatidylglycerophosphatase and protein-tyrosine phosphatase dephosphorylates PGP to form phosphatidylglycerol (PG). Last, cardiolipin synthase catalyzes the synthesis of cardiolipin by transferring a phosphatidyl group from a second CDP-diacylglycerol to PG. It requires a divalent metal cation cofactor.

References:
PMID 3027100, PMID 3755721, PMID 3015943, PMID 1721057, PMID 16682971, PMID 16141072